Cardiolipin Biosynthesis CL(i-13:0/a-15:0/18:0/24:0) (SMP0416897)

Organism: Mus musculus
Category: Metabolite Pathway / Metabolic

Summary
Cardiolipin (CL) is an important component of the inner mitochondrial membrane where it constitutes about 20% of the total lipid composition. It is essential for the optimal function of numerous enzymes that are involved in mitochondrial energy metabolism (Wikipedia). Cardiolipin biosynthesis occurs mainly in the mitochondria, but there also exists an alternative synthesis route for CDP-diacylglycerol that takes place in the endoplasmic reticulum. This second route may supplement this pathway. All membrane-localized enzymes are coloured dark green in the image. First, dihydroxyacetone phosphate (or glycerone phosphate) from glycolysis is used by the cytosolic enzyme glycerol-3-phosphate dehydrogenase [NAD(+)] to synthesize sn-glycerol 3-phosphate. Second, the mitochondrial outer membrane enzyme glycerol-3-phosphate acyltransferase esterifies an acyl-group to the sn-1 position of sn-glycerol 3-phosphate to form 1-acyl-sn-glycerol 3-phosphate (lysophosphatidic acid or LPA). Third, the enzyme 1-acyl-sn-glycerol-3-phosphate acyltransferase converts LPA into phosphatidic acid (PA or 1,2-diacyl-sn-glycerol 3-phosphate) by esterifying an acyl-group to the sn-2 position of the glycerol backbone. PA is then transferred to the inner mitochondrial membrane to continue cardiolipin synthesis. Fourth, magnesium-dependent phosphatidate cytidylyltransferase catalyzes the conversion of PA into CDP-diacylglycerol. Fifth, CDP-diacylglycerol--glycerol-3-phosphate 3-phosphatidyltransferase synthesizes phosphatidylglycerophosphate (PGP). Sixth, phosphatidylglycerophosphatase and protein-tyrosine phosphatase dephosphorylates PGP to form phosphatidylglycerol (PG). Last, cardiolipin synthase catalyzes the synthesis of cardiolipin by transferring a phosphatidyl group from a second CDP-diacylglycerol to PG. It requires a divalent metal cation cofactor.

References
PMID 3027100, PMID 3755721, PMID 3015943, PMID 1721057, PMID 16682971, PMID 16141072